Cell wall biosynthesis in Staphylococcus aureus M0769
Subsystem of AGORA2 Staphylococcus aureus M0769, a genome-scale metabolic model of Staphylococcus aureus M0769, version 2.01. It holds 74 reactions and 33 genes.

1. CDP-glycerol polyglycerophosphate glycerophosphotransferase
   N-Acetyl-beta-D-mannosaminyl-1,4-N-acetyl-D- glucosaminyldiphosphoundecaprenol + 45 CDPglycerol <=> 45 CMP + 45 proton + Prenol-45n teichoic acid  (cytosol)
   Genes: U3C_RS06970 and unknown gene

2. D-alanine-polyphosphoribitol ligase
   45 D-alanine + 45 ATP + Prenol-45n teichoic acid => 45 AMP + 45 Water + 45 Diphosphate + Prenol-45n teichoic acid-alanine substituted  (cytosol)
   Genes: U3C_RS08200 and U3C_RS08195 and U3C_RS08210 and U3C_RS08205

3. Teichoic acid D-alanine substituted export
   Peptidoglycan polymer (n-1 subunits) + Prenol-45n teichoic acid-alanine substituted <=> glycerol teichoic acid (n=45), linked, D-ala substituted + Undecaprenyl phosphate  (cytosol)
   Genes: (U3C_RS06960 or U3C_RS13025) and (U3C_RS06965 or U3C_RS13020)

4. UDP-N-acetylglucosamine:undecaprenylphosphate N-acetylglucosamine -1-phosphate transferase, EC 2.7.8.33
   UDP-N-acetyl-alpha-D-glucosamine(2-) + Undecaprenyl phosphate => UMP + Undecaprenyl diphospho N-acetyl-glucosamine  (cytosol)
   Genes: U3C_RS07505

5. Minor teichoic acid synthesis (n=30)
   Water + 30 UDP-N-acetyl-D-galactosamine(2-) + 30 UDPglucose <=> minor teichoic acid (acetylgalactosamine glucose phosphate, n=30) + 30 UDP + 30 UMP  (cytosol)

6. teichuronic acid n=45 unlinked GalNAc-GlcA repeated
   45 UDP-N-acetyl-D-galactosamine(2-) + 45 UDP-D-glucuronate <=> 45 proton + teichuronic acid (GlcA + GalNac, 45 repeating unit) + 45 UDP + 45 UMP  (cytosol)
   Genes: unknown gene and U3C_RS04445 and unknown genes

7. phospho-N-acetylmuramoyl-pentapeptide-transferase (gamma-glutamate), EC 2.7.8.13
   UDP-N-acetylmuramoyl-L-alanyl-gamma-D-glutamyl-L-lysyl-D-alanyl-D-alanine + Undecaprenyl phosphate => Undecaprenyl-diphospho-N-acetylmuramoyl-L-alanyl-gamma-D-glutamyl-L-lysyl-D-alanyl-D-alanine + UMP  (cytosol)
   Genes: U3C_RS09425

8. UDP-N-acetylglucosamine-N-acetylmuramyl-(pentapeptide)pyrophosphoryl-undecaprenol N-acetylglucosamine transferase, EC 2.4.1.227
   Undecaprenyl-diphospho-N-acetylmuramoyl-L-alanyl-gamma-D-glutamyl-L-lysyl-D-alanyl-D-alanine + UDP-N-acetyl-alpha-D-glucosamine(2-) => proton + Undecaprenyl-diphospho-N-acetylmuramoyl-(N-acetylglucosamine)-L-alanyl-gamma-D-glutamyl-L-lysyl-D-alanyl-D-alanine + UDP  (cytosol)
   Genes: U3C_RS10595

9. glutamine synthetase (uaaGgla), EC 6.3.1.2
   ATP + Ammonium + Undecaprenyl-diphospho-N-acetylmuramoyl-(N-acetylglucosamine)-L-alanyl-gamma-D-glutamyl-L-lysyl-D-alanyl-D-alanine => ADP + proton + hydrogenphosphate + Undecaprenyl-diphospho-N-acetylmuramoyl-(N-acetylglucosamine)-L-alanyl-D-isoglutaminyl-L-lysyl-D-alanyl-D-alanine  (cytosol)
   Genes: U3C_RS10055

10. phospho-N-acetylmuramoyl-pentapeptide-transferase (meso-2,6-diaminopimelate), EC 2.7.8.13
   Undecaprenyl phosphate + UDP-N-acetylmuramoyl-L-alanyl-D-glutamyl-meso-2,6-diaminopimeloyl-D-alanyl-D-alanine => Undecaprenyl-diphospho-N-acetylmuramoyl-L-alanyl-D-glutamyl-meso-2,6-diaminopimeloyl-D-alanyl-D-alanine + UMP  (cytosol)
   Genes: U3C_RS09425

11. UDP-N-acetylglucosamine-N-acetylmuramyl-(pentapeptide)pyrophosphoryl-undecaprenol N-acetylglucosamine transferase, EC 2.4.1.227
   UDP-N-acetyl-alpha-D-glucosamine(2-) + Undecaprenyl-diphospho-N-acetylmuramoyl-L-alanyl-D-glutamyl-meso-2,6-diaminopimeloyl-D-alanyl-D-alanine => proton + Undecaprenyl-diphospho-N-acetylmuramoyl-(N-acetylglucosamine)-L-ala-D-glu-meso-2,6-diaminopimeloyl-D-ala-D-ala + UDP  (cytosol)
   Genes: U3C_RS10595

12. glutamine synthetase (uaagmda), EC 6.3.1.2
   ATP + Ammonium + Undecaprenyl-diphospho-N-acetylmuramoyl-(N-acetylglucosamine)-L-ala-D-glu-meso-2,6-diaminopimeloyl-D-ala-D-ala => ADP + proton + hydrogenphosphate + Undecaprenyl-diphospho-N-acetylmuramoyl-(N-acetylglucosamine)-L-alanyl-D-glutaminyl-meso-2,6-diaminopimeloyl-D-alanyl-D-alanine  (cytosol)
   Genes: U3C_RS10055

13. Peptidoglycan subunit synthesis
   Peptidoglycan polymer (n-1 subunits) + proton + Undecaprenyl-diphospho-N-acetylmuramoyl-(N-acetylglucosamine)-L-ala-D-glu-meso-2,6-diaminopimeloyl-D-ala-D-ala => Peptidoglycan polymer (n subunits) + Carbon dioxide + Undecaprenyl diphosphate  (cytosol)
   Genes: U3C_RS12155 or U3C_RS10745

14. undecaprenyl-diphosphatase, EC 3.6.1.27
   Water + Undecaprenyl diphosphate => proton + hydrogenphosphate + Undecaprenyl phosphate  (cytosol)
   Genes: U3C_RS07190 or U3C_RS17635

15. Teichoic acid glucose substituted export
   Peptidoglycan polymer (n-1 subunits) + Prenol-45n teichoic acid-glucose substituted <=> glycerol teichoic acid (n=45), linked, glucose substituted + Undecaprenyl phosphate  (cytosol)
   Genes: (U3C_RS13020 or U3C_RS06965) and (U3C_RS13025 or U3C_RS06960)

16. Teichoic acid unsubstituted export
   Peptidoglycan polymer (n-1 subunits) + Prenol-45n teichoic acid <=> glycerol teichoic acid (n=45), linked, unsubstituted + Undecaprenyl phosphate  (cytosol)
   Genes: (U3C_RS06965 or U3C_RS13020) and (U3C_RS06960 or U3C_RS13025)

17. Polyglycerol-phosphate alpha-glucosyltransferase
   Prenol-45n teichoic acid + 45 UDPglucose <=> 45 proton + Prenol-45n teichoic acid-glucose substituted + 45 UDP  (cytosol)
   Genes: U3C_RS17945 or U3C_RS06605 or U3C_RS06610

18. glucosamine-1-phosphate N-acetyltransferase, EC 2.3.1.157
   Acetyl-CoA + D-Glucosamine 1-phosphate => N-Acetyl-D-glucosamine 1-phosphate + Coenzyme A + proton  (cytosol)
   Genes: 1158695.3.422_5_4.peg

19. glutamine synthetase (uaaAgld), EC 6.3.1.2
   ATP + Ammonium + Undecaprenyl-diphospho-N-acetylmuramoyl-(N-acetylglucosamine)-L-alanyl-D-glutamyl-L-lysyl-D-alanyl-D-alanine => ADP + proton + hydrogenphosphate + Undecaprenyl-diphospho-N-acetylmuramoyl-(N-acetylglucosamine)-L-alanyl-D-glutaminyl-L-lysyl-D-alanyl-D-alanine  (cytosol)
   Genes: U3C_RS10055

20. Hexadecanoyl(palmitoyl)-glycerol-3-phosphate O-acyltransferase
   Glycerol 3-phosphate + fa6coa,Iso-C16:0 CoA Isohexadecanoyl-CoA <=> 1-hexadecanoyl-sn-glycerol 3-phosphate + Coenzyme A  (cytosol)
   Genes: U3C_RS10280 and U3C_RS09655

21. isoheptadecanoyl-UDP-glucosyltransferase (monoglucosyl)
   1,2-Diisoheptadecanoyl-sn-glycerol + UDPglucose <=> proton + Monoglucosyl-1,2 diisoheptadecanoylglycerol + UDP  (cytosol)
   Genes: U3C_RS08610

22. isoheptadecanoyl-UDP-glucosyltransferase (diglucosyl)
   Monoglucosyl-1,2 diisoheptadecanoylglycerol + UDPglucose <=> Diglucosyl-1,2 diisoheptadecanoylglycerol + proton + UDP  (cytosol)
   Genes: U3C_RS08610

23. isoheptadecanoyl-lipoteichoic acid synthesis (n=24), linked, unsubstituted, EC 2.7.8.12
   24 CDPglycerol + Diglucosyl-1,2 diisoheptadecanoylglycerol <=> 24 CMP + 24 proton + Isoheptadecanoyllipoteichoic acid (n=24), linked, unsubstituted  (cytosol)

24. Isoheptadecanoyl-lipoteichoic acid synthesis n=24 linked glucose substituted
   Isoheptadecanoyllipoteichoic acid (n=24), linked, unsubstituted + 24 UDPglucose <=> 24 proton + Isoheptadecanoyllipoteichoic acid (n=24), linked, glucose substituted + 24 UDP  (cytosol)
   Genes: U3C_RS06605 or U3C_RS06610 or U3C_RS17945

25. Isoheptadecanoyl-lipoteichoic acid synthesis n=24 unlinked D-alanine substituted
   24 D-alanine + 24 ATP + Isoheptadecanoyllipoteichoic acid (n=24), linked, unsubstituted => 24 AMP + 24 Water + Isoheptadecanoyllipoteichoic acid (n=24), linked, D-alanine substituted + 24 Diphosphate  (cytosol)
   Genes: U3C_RS08210

26. isoheptadecanoyl-lipoteichoic acid synthesis (n=24), linked, N-acetylglucosamine substituted, EC 2.7.8.-
   Isoheptadecanoyllipoteichoic acid (n=24), linked, unsubstituted + 24 UDP-N-acetyl-alpha-D-glucosamine(2-) <=> 24 proton + Isoheptadecanoyllipoteichoic acid (n=24), linked, N-acetyl-D-glucosamine + 24 UDP  (cytosol)
   Genes: U3C_RS07505

27. isopentadecanoyl-UDP-glucosyltransferase (monoglucosyl)
   1,2-Diisopentadecanoyl-sn-glycerol + UDPglucose <=> proton + Monoglucosyl-1,2 diisopentadecanoylglycerol + UDP  (cytosol)
   Genes: U3C_RS08610

28. isopentadecanoyl-UDP-glucosyltransferase (diglucosyl)
   Monoglucosyl-1,2 diisopentadecanoylglycerol + UDPglucose <=> Diglucosyl-1,2 diisopentadecanoylglycerol + proton + UDP  (cytosol)
   Genes: U3C_RS08610

29. isotetradecanoyl-UDP-glucosyltransferase (monoglucosyl)
   1,2-Diisotetradecanoyl-sn-glycerol + UDPglucose <=> proton + Monoglucosyl-1,2 diisotetradecanoylglycerol + UDP  (cytosol)
   Genes: U3C_RS08610

30. isotetradecanoyl-UDP-glucosyltransferase (diglucosyl)
   Monoglucosyl-1,2 diisotetradecanoylglycerol + UDPglucose <=> Diglucosyl-1,2 diisotetradecanoylglycerol + proton + UDP  (cytosol)
   Genes: U3C_RS08610

31. isohexadecanoyl-UDP-glucosyltransferase (monoglucosyl)
   1,2-Diisohexadecanoyl-sn-glycerol + UDPglucose <=> proton + Monoglucosyl-1,2 diisohexadecanoylglycerol + UDP  (cytosol)
   Genes: U3C_RS08610

32. isohexadecanoyl-UDP-glucosyltransferase (diglucosyl)
   Monoglucosyl-1,2 diisohexadecanoylglycerol + UDPglucose <=> Diglucosyl-1,2 diisohexadecanoylglycerol + proton + UDP  (cytosol)
   Genes: U3C_RS08610

33. Myristoyl-UDP-glucosyltransferase monoglucosyl
   1,2-Diacyl-sn-glycerol (ditetradecanoyl, n-C14:0) + UDPglucose <=> proton + Monoglucosyl-1,2 dimyristoylglycerol + UDP  (cytosol)
   Genes: U3C_RS08610

34. Myristoyl-UDP-glucosyltransferase diglucosyl
   Monoglucosyl-1,2 dimyristoylglycerol + UDPglucose <=> Diglucosyl-1,2 dimyristoylglycerol + proton + UDP  (cytosol)
   Genes: U3C_RS08610

35. phosphoglucosamine mutase, EC 5.4.2.10
   D-Glucosamine 1-phosphate <=> D-Glucosamine 6-phosphate  (cytosol)
   Genes: 1158695.3.2071_3.peg or 1158695.3.2398_3.peg

36. Palmitoyl-UDP-glucosyltransferase monoglucosyl
   1,2-Diacyl-sn-glycerol (dihexadecanoyl, n-C16:0) + UDPglucose <=> proton + Monoglucosyl-1,2 dipalmitoylglycerol + UDP  (cytosol)
   Genes: U3C_RS08610

37. Palmitoyl-UDP-glucosyltransferase diglucosyl
   Monoglucosyl-1,2 dipalmitoylglycerol + UDPglucose <=> Diglucosyl-1,2 dipalmitoylglycerol + proton + UDP  (cytosol)
   Genes: U3C_RS08610

38. Stearoyl-glycerol-3-phosphate O-acyltransferase
   Glycerol 3-phosphate + Stearoyl-CoA (n-C18:0CoA) => 1-octadecanoyl-sn-glycerol 3-phosphate + Coenzyme A  (cytosol)
   Genes: U3C_RS10280 and U3C_RS09655

39. Stearoyl-UDP-glucosyltransferase monoglucosyl
   1,2-Diacyl-sn-glycerol (dioctadecanoyl, n-C18:0) + UDPglucose => proton + Monoglucosyl-1,2 distearoylglycerol + UDP  (cytosol)
   Genes: U3C_RS08610

40. Stearoyl-UDP-glucosyltransferase diglucosyl
   Monoglucosyl-1,2 distearoylglycerol + UDPglucose => Diglucosyl-1,2 distearoylglycerol + proton + UDP  (cytosol)
   Genes: U3C_RS08610

41. stearoyl-lipoteichoic acid synthesis (n=24), linked, unsubstituted, EC 2.7.8.12
   24 CDPglycerol + Diglucosyl-1,2 distearoylglycerol <=> 24 CMP + 24 proton + Stearoyllipoteichoic acid (n=24), linked, unsubstituted  (cytosol)

42. Stearoyl-lipoteichoic acsd synthesis n=24 linked glucose substituted
   Stearoyllipoteichoic acid (n=24), linked, unsubstituted + 24 UDPglucose <=> 24 proton + Stearoyllipoteichoic acid (n=24), linked, glucose substituted + 24 UDP  (cytosol)
   Genes: U3C_RS06605 or U3C_RS06610 or U3C_RS17945

43. Stearoyl-lipoteichoic acid synthesis n=24 unlinked D-alanine substituted
   24 D-alanine + 24 ATP + Stearoyllipoteichoic acid (n=24), linked, unsubstituted => 24 AMP + 24 Water + 24 Diphosphate + Stearoyllipoteichoic acid (n=24), linked, D-alanine substituted  (cytosol)
   Genes: U3C_RS08210

44. stearoyl-lipoteichoic acid synthesis (n=24), linked, N-acetylglucosamine substituted, EC 2.7.8.-
   Stearoyllipoteichoic acid (n=24), linked, unsubstituted + 24 UDP-N-acetyl-alpha-D-glucosamine(2-) <=> 24 proton + Stearoyllipoteichoic acid (n=24), linked, N-acetyl-D-glucosamine + 24 UDP  (cytosol)
   Genes: U3C_RS07505

45. Tetradecanoyl-CoA(myristoyl)-glycerol-3-phosphate O-acyltransferase
   Glycerol 3-phosphate + Tetradecanoyl-CoA (n-C14:0CoA) <=> 1-tetradecanoyl-sn-glycerol 3-phosphate + Coenzyme A  (cytosol)
   Genes: U3C_RS09655 and U3C_RS10280

46. anteisoheptadecanoyl-lipoteichoic acid synthesis (n=24), linked, unsubstituted, EC 2.7.8.12
   24 CDPglycerol + Diglucosyl-1,2 dianteisoheptadecanoylglycerol <=> Anteisoheptadecanoyllipoteichoic acid (n=24), linked, unsubstituted + 24 CMP + 24 proton  (cytosol)

47. Anteisoheptadecanoyl-lipoteichoic acid synthesis n=24 linked glucose substituted
   Anteisoheptadecanoyllipoteichoic acid (n=24), linked, unsubstituted + 24 UDPglucose <=> Anteisoheptadecanoyllipoteichoic acid (n=24), linked, glucose substituted + 24 proton + 24 UDP  (cytosol)
   Genes: U3C_RS17945 or U3C_RS06610 or U3C_RS06605

48. Anteisoheptadecanoyl-lipoteichoic acid synthesis n=24 unlinked D-alanine substituted
   Anteisoheptadecanoyllipoteichoic acid (n=24), linked, unsubstituted + 24 D-alanine + 24 ATP => Anteisoheptadecanoyllipoteichoic acid (n=24), linked, D-alanine substituted + 24 AMP + 24 Water + 24 Diphosphate  (cytosol)
   Genes: U3C_RS08210

49. anteisoheptadecanoyl-lipoteichoic acid synthesis (n=24), linked, N-acetylglucosamine substituted, EC 2.7.8.-
   Anteisoheptadecanoyllipoteichoic acid (n=24), linked, unsubstituted + 24 UDP-N-acetyl-alpha-D-glucosamine(2-) <=> Anteisoheptadecanoyllipoteichoic acid (n=24), linked, N-acetyl-D-glucosamine + 24 proton + 24 UDP  (cytosol)
   Genes: U3C_RS07505

50. Myristoyl-lipoteichoic acid synthesis n=24 linked glucose substituted
   Myristoyllipoteichoic acid (n=24), linked, unsubstituted + 24 UDPglucose <=> 24 proton + Myristoyllipoteichoic acid (n=24), linked, glucose substituted + 24 UDP  (cytosol)
   Genes: U3C_RS17945 or U3C_RS06610 or U3C_RS06605

51. Palmitoyl-lipoteichoic acid synthesis n=24 linked glucose substituted
   Palmitoyllipoteichoic acid (n=24), linked, unsubstituted + 24 UDPglucose <=> 24 proton + Palmitoyllipoteichoic acid (n=24), linked, glucose substituted + 24 UDP  (cytosol)
   Genes: U3C_RS17945 or U3C_RS06605 or U3C_RS06610

52. Anteisopentadecanoyl-lipoteichoic acid synthesis n=24 linked glucose substituted
   Anteisopentadecanoyllipoteichoic acid (n=24), linked, unsubstituted + 24 UDPglucose <=> Anteisopentadecanoyllipoteichoic acid (n=24), linked, glucose substituted + 24 proton + 24 UDP  (cytosol)
   Genes: U3C_RS17945 or U3C_RS06605 or U3C_RS06610

53. Isotetradecanoyl-lipoteichoic acid synthesis n=24 linked glucose substituted
   Isotetradecanoyllipoteichoic acid (n=24), linked, unsubstituted + 24 UDPglucose <=> 24 proton + Isotetradecanoyllipoteichoic acid (n=24), linked, glucose substituted + 24 UDP  (cytosol)
   Genes: U3C_RS06610 or U3C_RS06605 or U3C_RS17945

54. Isopentadecanoyl-lipoteichoic acid synthesis n=24 linked glucose substituted
   Isopentadecanoyllipoteichoic acid (n=24), linked, unsubstituted + 24 UDPglucose <=> 24 proton + Isopentadecanoyllipoteichoic acid (n=24), linked, glucose substituted + 24 UDP  (cytosol)
   Genes: U3C_RS06610 or U3C_RS06605 or U3C_RS17945

55. Isohexadecanoyl-lipoteichoic acid synthesis n=24 linked glucose substituted
   Isohexadecanoyllipoteichoic acid (n=24), linked, unsubstituted + 24 UDPglucose <=> 24 proton + Isohexadecanoyllipoteichoic acid (n=24), linked, glucose substituted + 24 UDP  (cytosol)
   Genes: U3C_RS17945 or U3C_RS06610 or U3C_RS06605

56. Myristoyl-lipoteichoic acid synthesis n=24 unlinked D-alanine substituted
   24 D-alanine + 24 ATP + Myristoyllipoteichoic acid (n=24), linked, unsubstituted => 24 AMP + 24 Water + Myristoyllipoteichoic acid (n=24), linked, D-alanine substituted + 24 Diphosphate  (cytosol)
   Genes: U3C_RS08210

57. Palmitoyl-lipoteichoic acid synthesis n=24 unlinked D-alanine substituted
   24 D-alanine + 24 ATP + Palmitoyllipoteichoic acid (n=24), linked, unsubstituted => 24 AMP + 24 Water + Palmitoyllipoteichoic acid (n=24), linked, D-alanine substituted + 24 Diphosphate  (cytosol)
   Genes: U3C_RS08210

58. Anteisopentadecanoyl-lipoteichoic acid synthesis n=24 unlinked D-alanine substituted
   Anteisopentadecanoyllipoteichoic acid (n=24), linked, unsubstituted + 24 D-alanine + 24 ATP => Anteisopentadecanoyllipoteichoic acid (n=24), linked, D-alanine substituted + 24 AMP + 24 Water + 24 Diphosphate  (cytosol)
   Genes: U3C_RS08210

59. Isotetradecanoyl-lipoteichoic acid synthesis n=24 unlinked D-alanine substituted
   24 D-alanine + 24 ATP + Isotetradecanoyllipoteichoic acid (n=24), linked, unsubstituted => 24 AMP + 24 Water + Isotetradecanoyllipoteichoic acid (n=24), linked, D-alanine substituted + 24 Diphosphate  (cytosol)
   Genes: U3C_RS08210

60. Isopentadecanoyl-lipoteichoic acid synthesis n=24 unlinked D-alanine substituted
   24 D-alanine + 24 ATP + Isopentadecanoyllipoteichoic acid (n=24), linked, unsubstituted => 24 AMP + 24 Water + Isopentadecanoyllipoteichoic acid (n=24), linked, D-alanine substituted + 24 Diphosphate  (cytosol)
   Genes: U3C_RS08210

61. Isohexadecanoyl-lipoteichoic acid synthesis n=24 unlinked D-alanine substituted
   24 D-alanine + 24 ATP + Isohexadecanoyllipoteichoic acid (n=24), linked, unsubstituted => 24 AMP + 24 Water + Isohexadecanoyllipoteichoic acid (n=24), linked, D-alanine substituted + 24 Diphosphate  (cytosol)
   Genes: U3C_RS08210

62. myristoyl-lipoteichoic acid synthesis (n=24), linked, N-acetylglucosamine substituted, EC 2.7.8.-
   Myristoyllipoteichoic acid (n=24), linked, unsubstituted + 24 UDP-N-acetyl-alpha-D-glucosamine(2-) <=> 24 proton + Myristoyllipoteichoic acid (n=24), linked, N-acetyl-D-glucosamine + 24 UDP  (cytosol)
   Genes: U3C_RS07505

63. palmitoyl-lipoteichoic acid synthesis (n=24), linked, N-acetylglucosamine substituted, EC 2.7.8.-
   Palmitoyllipoteichoic acid (n=24), linked, unsubstituted + 24 UDP-N-acetyl-alpha-D-glucosamine(2-) <=> 24 proton + Palmitoyllipoteichoic acid (n=24), linked, N-acetyl-D-glucosamine + 24 UDP  (cytosol)
   Genes: U3C_RS07505

64. anteisopentadecanoyl-lipoteichoic acid synthesis (n=24), linked, N-acetylglucosamine substituted, EC 2.7.8.-
   Anteisopentadecanoyllipoteichoic acid (n=24), linked, unsubstituted + 24 UDP-N-acetyl-alpha-D-glucosamine(2-) <=> Anteisopentadecanoyllipoteichoic acid (n=24), linked, N-acetyl-D-glucosamine + 24 proton + 24 UDP  (cytosol)
   Genes: U3C_RS07505

65. isotetradecanoyl-lipoteichoic acid synthesis (n=24), linked, N-acetylglucosamine substituted, EC 2.7.8.-
   Isotetradecanoyllipoteichoic acid (n=24), linked, unsubstituted + 24 UDP-N-acetyl-alpha-D-glucosamine(2-) <=> 24 proton + Isotetradecanoyllipoteichoic acid (n=24), linked, N-acetyl-D-glucosamine + 24 UDP  (cytosol)
   Genes: U3C_RS07505

66. isopentadecanoyl-lipoteichoic acid synthesis (n=24), linked, N-acetylglucosamine substituted, EC 2.7.8.-
   Isopentadecanoyllipoteichoic acid (n=24), linked, unsubstituted + 24 UDP-N-acetyl-alpha-D-glucosamine(2-) <=> 24 proton + Isopentadecanoyllipoteichoic acid (n=24), linked, N-acetyl-D-glucosamine + 24 UDP  (cytosol)
   Genes: U3C_RS07505

67. isohexadecanoyl-lipoteichoic acid synthesis (n=24), linked, N-acetylglucosamine substituted, EC 2.7.8.-
   Isohexadecanoyllipoteichoic acid (n=24), linked, unsubstituted + 24 UDP-N-acetyl-alpha-D-glucosamine(2-) <=> 24 proton + Isohexadecanoyllipoteichoic acid (n=24), linked, N-acetyl-D-glucosamine + 24 UDP  (cytosol)
   Genes: U3C_RS07505

68. UDP-N-acetylenolpyruvoylglucosamine reductase, EC 1.1.1.158
   proton + Nicotinamide adenine dinucleotide phosphate - reduced + UDP-N-acetyl-3-O-(1-carboxyvinyl)-D-glucosamine => Nicotinamide adenine dinucleotide phosphate + UDP-N-acetylmuramate  (cytosol)
   Genes: U3C_RS07460

69. UDP-N-acetylmuramoyl-L-alanine synthetase, EC 6.3.2.8
   L-alanine + ATP + UDP-N-acetylmuramate => ADP + proton + hydrogenphosphate + UDP-N-acetylmuramoyl-L-alanine  (cytosol)
   Genes: U3C_RS12205

70. UDP-N-acetylmuramoyl-L-alanyl-D-glutamate synthetase, EC 6.3.2.9
   ATP + D-Glutamate + UDP-N-acetylmuramoyl-L-alanine => ADP + proton + hydrogenphosphate + UDP-N-acetylmuramoyl-L-alanyl-D-glutamate  (cytosol)
   Genes: U3C_RS09430

71. UDP-N-acetylmuramoyl-L-alanyl-D-glutamyl-meso-2,6-diaminopimelate synthetase, EC 6.3.2.13
   meso-2,6-Diaminoheptanedioate + ATP + UDP-N-acetylmuramoyl-L-alanyl-D-glutamate => ADP + proton + hydrogenphosphate + UDP-N-acetylmuramoyl-L-alanyl-D-gamma-glutamyl-meso-2,6-diaminopimelate  (cytosol)

72. UDP-N-acetylmuramoyl-L-alanyl-D-glutamyl-meso-2,6-diaminopimeloyl-D-alanyl-D-alanine synthetase, EC 6.3.2.15
   D-Alanyl-D-alanine + ATP + UDP-N-acetylmuramoyl-L-alanyl-D-gamma-glutamyl-meso-2,6-diaminopimelate => ADP + proton + hydrogenphosphate + UDP-N-acetylmuramoyl-L-alanyl-D-glutamyl-meso-2,6-diaminopimeloyl-D-alanyl-D-alanine  (cytosol)

73. Undecaprenyl diphosphate synthase, EC 2.5.1.31
   Farnesyl diphosphate + 8 Isopentenyl diphosphate => 8 Diphosphate + Undecaprenyl diphosphate  (cytosol)
   Genes: U3C_RS09815

74. URFGTT, EC 2.1.1.-
   2-Octaprenyl-6-methoxy-1,4-benzoquinone + S-Adenosyl-L-methionine => 2-Octaprenyl-3-methyl-6-methoxy-1,4-benzoquinone + S-Adenosyl-L-homocysteine + proton  (cytosol)
   Genes: 1158695.3.1347_13.peg or 1158695.3.213_13.peg

Genes: U3C_RS07505, U3C_RS08200, U3C_RS08195, U3C_RS08210, U3C_RS08205, U3C_RS06970, 1158695.3.422_5_4.peg, U3C_RS10055, U3C_RS10280, U3C_RS09655, U3C_RS08610, U3C_RS09425, U3C_RS12155, U3C_RS10745, 1158695.3.2071_3.peg, 1158695.3.2398_3.peg, U3C_RS17945, U3C_RS06605, U3C_RS06610, U3C_RS06960, U3C_RS13025, U3C_RS06965, U3C_RS13020, U3C_RS04445, U3C_RS10595, U3C_RS09430, U3C_RS12205, U3C_RS07460, U3C_RS07190, U3C_RS17635, U3C_RS09815, 1158695.3.1347_13.peg, 1158695.3.213_13.peg